Pseudomonas_A_stutzeri_MAG_01__testmultiplegenomes_RAST_fbamodel_SEED_model (TheMEMOLab/SalmonMicrobialGenomeAtlas_SMGA): Biotin metabolism
Organism: an organism or community that the file does not name
4 reactions and 5 genes.
The model file names no subsystems; reactions are grouped by the subsystem or pathway that their identifiers have in BiGG, VMH, KEGG or MetaCyc, so a group may be only a fragment of its pathway.

1. 6 Carboxyhexanoyl CoA L alanine C carboxyhexanoyltransferase decarboxylating, EC 2.3.1.47
   L-Alanine + H+ + Pimeloyl-CoA -> CoA + CO2 + 8-Amino-7-oxononanoate  (cytosol_0)
   Genes: Pseudomonas_A_stutzeri_MAG_01__testmultiplegenomes.RAST.CDS.2472

2. S-Adenosyl-L-methionine:8-amino-7-oxononanoate aminotransferase, EC 2.6.1.62
   S-Adenosyl-L-methionine + 8-Amino-7-oxononanoate <-> 7-8-Diaminononanoate + S-Adenosyl-4-methylthio-2-oxobutanoate  (cytosol_0)
   Genes: Pseudomonas_A_stutzeri_MAG_01__testmultiplegenomes.RAST.CDS.230 or Pseudomonas_A_stutzeri_MAG_01__testmultiplegenomes.RAST.CDS.591

3. 7,8-Diaminononanoate:carbon-dioxide cyclo-ligase, EC 6.3.3.3
   ATP + CO2 + 7-8-Diaminononanoate -> ADP + Phosphate + 3 H+ + Dethiobiotin  (cytosol_0)
   Genes: Pseudomonas_A_stutzeri_MAG_01__testmultiplegenomes.RAST.CDS.2469

4. pimelyl acyl carrier protein methyl ester hydrolase, EC 3.1.1.85
   H2O + O-[S-(6-methoxycarbonylhexanoyl)pantetheine-4'-phosphoryl]-L-serine(1-) residue <-> Methanol + 7-Hydroxy-7-oxoheptanoyl-[acyl-carrier protein]  (cytosol_0)
   Genes: Pseudomonas_A_stutzeri_MAG_01__testmultiplegenomes.RAST.CDS.2471

Genes: Pseudomonas_A_stutzeri_MAG_01__testmultiplegenomes.RAST.CDS.230, Pseudomonas_A_stutzeri_MAG_01__testmultiplegenomes.RAST.CDS.591, Pseudomonas_A_stutzeri_MAG_01__testmultiplegenomes.RAST.CDS.2469, Pseudomonas_A_stutzeri_MAG_01__testmultiplegenomes.RAST.CDS.2472, Pseudomonas_A_stutzeri_MAG_01__testmultiplegenomes.RAST.CDS.2471